One subsystem of 46503.2312 (emmamglass/PATHGENN), a genome-scale metabolic model of Parabacteroides merdae: 3 reactions and 3 genes.
The model file names no subsystems; reactions are grouped by the subsystem or pathway that their identifiers have in BiGG, VMH, KEGG or MetaCyc, so a group may be only a fragment of its pathway.

1. acetyl-CoA:dTDP-3-amino-3,6-dideoxy-alpha-D-galactopyranose 3-N-acetyltransferase, EC 2.3.1.197
   dTDP-3-amino-3,6-dideoxy-alpha-D-galactopyranose + Acetyl-CoA -> dTDP-3-N-acetyl-alpha-D-fucosamine + CoA + H+  (cytosol)
   Genes: ag:AAS55721

2. Dtdp-3-Amino-3,6-Dideoxy-Alpha-D-Galactopyranose:2-Oxoglutarate Aminotransferase, EC 2.6.1.90
   2-Oxoglutarate + dTDP-3-amino-3,6-dideoxy-alpha-D-galactopyranose <-> TDP-3-keto-6-deoxy--alphaD-galactose + L-Glutamate  (cytosol)
   Genes: ag:AAS55722

3. Dtdp-4-Dehydro-6-Deoxy-Alpha-D-Glucopyranose:Dtdp-3-Dehydro-6-Deoxy-Alpha-D-Galactopyranose Isomerase, EC 5.3.2.3
   dTDP-4-oxo-6-deoxy-D-glucose <-> TDP-3-keto-6-deoxy--alphaD-galactose  (cytosol)
   Genes: ag:AAS55720

Subsystem: dTDP-3-acetamido-alpha-D-fucose biosynthesis